One subsystem of ModelinRefCondition_sl2a6o_c (bgoli/cbmpy-dev), a genome-scale metabolic model of an organism or community that the file does not name: 10 reactions.
The model file names no subsystems; reactions are grouped by the subsystem or pathway that their identifiers have in BiGG, VMH, KEGG or MetaCyc, so a group may be only a fragment of its pathway.

1. UDP-6-sulfo-6-deoxyglucose sulfohydrolase, EC 3.13.1.1
   H+ + UDPglucose + Sulfite => H2O + UDP-6-sulfoquinovose  (cytosol)

2. sulfoquinovosyltransferase  (n-C18_2)
   H2O + 1,2-Diacyl-sn-glycerol (dioctadec-9-12-dienoyl, n-C18_2) + UDP-6-sulfoquinovose => H+ + UDP + Sulfoquinovosyldiacylglycerol (n-C18_2)  (cytosol)

3. sulfoquinovosyltransferase  (n-C18_0)
   H2O + 1,2-Diacyl-sn-glycerol (dioctadecanoyl, n-C18_0) + UDP-6-sulfoquinovose => H+ + UDP + Sulfoquinovosyldiacylglycerol (n-C18_0)  (cytosol)

4. sulfoquinovosyltransferase  (n-C18_1)
   H2O + 1,2-Diacyl-sn-glycerol (dioctadec-9-enoyl, n-C18_1) + UDP-6-sulfoquinovose => H+ + UDP + Sulfoquinovosyldiacylglycerol (n-C18_1)  (cytosol)

5. sulfoquinovosyltransferase  (n-C18_4)
   H2O + 1,2-Diacyl-sn-glycerol (dioctadec-6-9-12-15-tetraenoyl, n-C18_4) + UDP-6-sulfoquinovose => H+ + UDP + Sulfoquinovosyldiacylglycerol (n-C18_4)  (cytosol)

6. sulfoquinovosyltransferase  (n-C18_3)
   H2O + 1,2-Diacyl-sn-glycerol (dioctadec-9-12-15-trienoyl, n-C18_3) + UDP-6-sulfoquinovose => H+ + UDP + Sulfoquinovosyldiacylglycerol (n-C18_3)  (cytosol)

7. sulfoquinovosyltransferase  (n-C16_1)
   H2O + 1,2-Diacyl-sn-glycerol (dihexadec-9-enoyl, n-C16_1) + UDP-6-sulfoquinovose => H+ + UDP + Sulfoquinovosyldiacylglycerol (n-C16_1)  (cytosol)

8. sulfoquinovosyltransferase  (n-C16_0)
   H2O + 1,2-Diacyl-sn-glycerol (dihexadecanoyl, n-C16_0) + UDP-6-sulfoquinovose => H+ + UDP + Sulfoquinovosyldiacylglycerol (n-C16_0)  (cytosol)

9. sulfoquinovosyltransferase  (n-C18_1)
   H2O + 1,2-Diacyl-sn-glycerol (dioctadec-11-enoyl, n-C18_1) + UDP-6-sulfoquinovose => H+ + UDP + Sulfoquinovosyldiacylglycerol (n-C18_1)  (cytosol)

10. sulfoquinovosyltransferase  (n-C18_3)
   H2O + 1,2-Diacyl-sn-glycerol (dioctadec-6-9-12-trienoyl, n-C18_3) + UDP-6-sulfoquinovose => H+ + UDP + Sulfoquinovosyldiacylglycerol (n-C18_3)  (cytosol)

Subsystem: Sulfolipid Biosynthesis